# Ribosome - Streptomyces sp. CCM_MD2014
KEGG pathway strd03010
Organism: Streptomyces sp. CCM_MD2014 (Prokaryotes > Bacteria > Actinomycetota > Streptomyces)
Genes are placed on KEGG's reference pathway by orthology. The organism may not use every step.
Class: Genetic Information Processing > Translation

[Genes]
  rpsA (NI25_29180): 30S ribosomal protein S1 [K02945]
  NI25_11060: 30S ribosomal protein S2 [K02967]
  NI25_15405: 30S ribosomal protein S3 [K02982]
  NI25_31685: 30S ribosomal protein S4 [K02986]
  NI25_15350: 30S ribosomal protein S5 [K02988]
  NI25_19340: 30S ribosomal protein S6 [K02990]
  NI25_15640: 30S ribosomal protein S7 [K02992]
  NI25_15365: 30S ribosomal protein S8 [K02994]
  NI25_15270: 30S ribosomal protein S9 [K02996]
  NI25_15440: 30S ribosomal protein S10 [K02946]
  NI25_15305: 30S ribosomal protein S11 [K02948]
  NI25_15645: 30S ribosomal protein S12 [K02950]
  NI25_15310: 30S ribosomal protein S13 [K02952]
  NI25_17265: 30S ribosomal protein S14 [K02954]
  rpsN (NI25_15370): 30S ribosomal protein S14 [K02954]
  NI25_10560: 30S ribosomal protein S15 [K02956]
  NI25_11145: 30S ribosomal protein S16 [K02959]
  NI25_15390: 30S ribosomal protein S17 [K02961]
  NI25_19350: 30S ribosomal protein S18 [K02963]
  NI25_17240: 30S ribosomal protein S18 [K02963]
  NI25_15415: 30S ribosomal protein S19 [K02965]
  NI25_26245: 30S ribosomal protein S20 [K02968]
  NI25_15785: 50S ribosomal protein L1 [K02863]
  NI25_15420: 50S ribosomal protein L2 [K02886]
  NI25_15435: 50S ribosomal protein L3 [K02906]
  NI25_15430: 50S ribosomal protein L4 [K02926]
  NI25_15375: 50S ribosomal protein L5 [K02931]
  NI25_15360: 50S ribosomal protein L6 [K02933]
  NI25_15765: 50S ribosomal protein L7 [K02935]
  NI25_19355: 50S ribosomal protein L9 [K02939]
  NI25_15770: 50S ribosomal protein L10 [K02864]
  NI25_15790: 50S ribosomal protein L11 [K02867]
  NI25_15275: 50S ribosomal protein L13 [K02871]
  NI25_15385: 50S ribosomal protein L14 [K02874]
  NI25_15340: 50S ribosomal protein L15 [K02876]
  NI25_15400: 50S ribosomal protein L16 [K02878]
  NI25_15295: 50S ribosomal protein L17 [K02879]
  NI25_15355: 50S ribosomal protein L18 [K02881]
  rplS (NI25_11125): 50S ribosomal protein L19 [K02884]
  NI25_31185: 50S ribosomal protein L20 [K02887]
  NI25_26045: 50S ribosomal protein L21 [K02888]
  NI25_15410: 50S ribosomal protein L22 [K02890]
  NI25_15425: 50S ribosomal protein L23 [K02892]
  NI25_15380: 50S ribosomal protein L24 [K02895]
  NI25_23170: 50S ribosomal protein L25 [K02897]
  NI25_26050: 50S ribosomal protein L27 [K02899]
  NI25_17260: 50S ribosomal protein L28 [K02902]
  NI25_15395: 50S ribosomal protein L29 [K02904]
  NI25_15345: 50S ribosomal protein L30 [K02907]
  NI25_33440: 50S ribosomal protein L31 [K02909]
  NI25_12440: 50S ribosomal protein L31 [K02909]
  NI25_17250: 50S ribosomal protein L31 [K02909]
  NI25_00865: 50S ribosomal protein L32 [K02911]
  NI25_11335: 50S ribosomal protein L32 [K02911]
  NI25_17255: 50S ribosomal protein L33 [K02913]
  NI25_15870: 50S ribosomal protein L33 [K02913]
  NI25_01405: 50S ribosomal protein L33 [K02913]
  NI25_19210: 50S ribosomal protein L34 [K02914]
  NI25_31180: 50S ribosomal protein L35 [K02916]
  rpmJ (NI25_15315): 50S ribosomal protein L36 [K02919]
  NI25_01400: 50S ribosomal protein L36 [K02919]
  NI25_16815: 16S ribosomal RNA [K01977]
  NI25_10510: 16S ribosomal RNA [K01977]
  NI25_20975: 16S ribosomal RNA [K01977]
  NI25_23695: 16S ribosomal RNA [K01977]
  NI25_30250: 16S ribosomal RNA [K01977]
  NI25_32245: 16S ribosomal RNA [K01977]
  NI25_23700: 23S ribosomal RNA [K01980]
  NI25_30255: 23S ribosomal RNA [K01980]
  NI25_16810: 23S ribosomal RNA [K01980]
  NI25_10505: 23S ribosomal RNA [K01980]
  NI25_20980: 23S ribosomal RNA [K01980]
  NI25_32250: 23S ribosomal RNA [K01980]
  NI25_30260: 5S ribosomal RNA [K01985]
  NI25_10500: 5S ribosomal RNA [K01985]
  NI25_16805: 5S ribosomal RNA [K01985]
  NI25_20985: 5S ribosomal RNA [K01985]
  NI25_23705: 5S ribosomal RNA [K01985]
  NI25_32255: 5S ribosomal RNA [K01985]
